2-Oxocarboxylic acid metabolism - Shewanella baltica OS195
KEGG pathway sbn01210
Organism: Shewanella baltica OS195 (Prokaryotes > Bacteria > other Gammaproteobacteria > Shewanella)
Genes are placed on KEGG's reference pathway by orthology. The organism may not use every step.
Class: Pathway map

Valine/isoleucine biosynthesis, pyruvate => valine / 2-oxobutanoate => isoleucine (module M00019, complete in this genome)
Step 1: Pyruvate => (S)-2-Acetolactate. (S)-2-Acetolactate + CO2 <=> 2 Pyruvate (R00226, EC 2.2.1.6). Catalysed by acetolactate synthase I/II/III large subunit: Sbal195_2490, Sbal195_4128; acetolactate synthase I/III small subunit: Sbal195_2491; acetolactate synthase II small subunit: Sbal195_4127.
Step 2: (S)-2-Acetolactate <=> 3-Hydroxy-3-methyl-2-oxobutanoic acid (R05071, EC 1.1.1.86). Catalysed by ketol-acid reductoisomerase: Sbal195_4129.
Step 3: 3-Hydroxy-3-methyl-2-oxobutanoic acid => (R)-2,3-Dihydroxy-3-methylbutanoate. (R)-2,3-Dihydroxy-3-methylbutanoate + NADP+ <=> 3-Hydroxy-3-methyl-2-oxobutanoic acid + NADPH + H+ (R04440, EC 1.1.1.86). Catalysed by ketol-acid reductoisomerase: Sbal195_4129.
  Alternative to steps 2-3: (S)-2-Acetolactate => (R)-2,3-Dihydroxy-3-methylbutanoate. (R)-2,3-Dihydroxy-3-methylbutanoate + NADP+ <=> (S)-2-Acetolactate + NADPH + H+ (R04439, EC 1.1.1.86). Catalysed by ketol-acid reductoisomerase: Sbal195_4129.
Step 4: (R)-2,3-Dihydroxy-3-methylbutanoate => 3-Methyl-2-oxobutanoic acid. (R)-2,3-Dihydroxy-3-methylbutanoate <=> 3-Methyl-2-oxobutanoic acid + H2O (R04441, EC 4.2.1.9). Catalysed by dihydroxy-acid dehydratase: Sbal195_4126.
Step 5: 3-Methyl-2-oxobutanoic acid <=> L-Valine. L-Valine + 2-Oxoglutarate <=> 3-Methyl-2-oxobutanoic acid + L-Glutamate (R01214, EC 2.6.1.42). Catalysed by branched-chain amino acid aminotransferase: Sbal195_4146.
Step 6: New starting compound: 2-Oxobutanoate => (S)-2-Aceto-2-hydroxybutanoate. Pyruvate + 2-Oxobutanoate <=> (S)-2-Aceto-2-hydroxybutanoate + CO2 (R08648, EC 2.2.1.6). Catalysed by acetolactate synthase I/II/III large subunit: Sbal195_2490, Sbal195_4128; acetolactate synthase I/III small subunit: Sbal195_2491; acetolactate synthase II small subunit: Sbal195_4127.
Step 7: (S)-2-Aceto-2-hydroxybutanoate <=> (R)-3-Hydroxy-3-methyl-2-oxopentanoate (R05069, EC 1.1.1.86). Catalysed by ketol-acid reductoisomerase: Sbal195_4129.
Step 8: (R)-3-Hydroxy-3-methyl-2-oxopentanoate => (R)-2,3-Dihydroxy-3-methylpentanoate. (R)-2,3-Dihydroxy-3-methylpentanoate + NADP+ <=> (R)-3-Hydroxy-3-methyl-2-oxopentanoate + NADPH + H+ (R05068, EC 1.1.1.86). Catalysed by ketol-acid reductoisomerase: Sbal195_4129.
Step 9: (R)-2,3-Dihydroxy-3-methylpentanoate => (S)-3-Methyl-2-oxopentanoic acid. (R)-2,3-Dihydroxy-3-methylpentanoate <=> (S)-3-Methyl-2-oxopentanoic acid + H2O (R05070, EC 4.2.1.9). Catalysed by dihydroxy-acid dehydratase: Sbal195_4126.
Step 10: (S)-3-Methyl-2-oxopentanoic acid <=> L-Isoleucine. L-Isoleucine + 2-Oxoglutarate <=> (S)-3-Methyl-2-oxopentanoic acid + L-Glutamate (R02199, EC 2.6.1.42). Catalysed by branched-chain amino acid aminotransferase: Sbal195_4146.

Citrate cycle, first carbon oxidation, oxaloacetate => 2-oxoglutarate (module M00010, complete in this genome)
Step 1: Oxaloacetate + Acetyl-CoA => Citrate. Citrate + CoA <=> Acetyl-CoA + H2O + Oxaloacetate (R00351, EC 2.3.3.1, 2.3.3.5). Catalysed by citrate synthase: Sbal195_2633; 2-methylcitrate synthase: Sbal195_4141.
Step 2: Citrate => Isocitrate. Citrate <=> cis-Aconitate + H2O (R01325, EC 4.2.1.3). Catalysed by aconitate hydratase 2 / 2-methylisocitrate dehydratase: Sbal195_4046. Then: Isocitrate <=> cis-Aconitate + H2O (R01900, EC 4.2.1.3). Catalysed by aconitate hydratase 2 / 2-methylisocitrate dehydratase: Sbal195_4046. Alternatively: Citrate <=> Isocitrate (R01324, EC 4.2.1.3). Catalysed by aconitate hydratase 2 / 2-methylisocitrate dehydratase: Sbal195_4046.
Step 3: Isocitrate => 2-Oxoglutarate. Isocitrate + NADP+ <=> Oxalosuccinate + NADPH + H+ (R01899, EC 1.1.1.42). Catalysed by isocitrate dehydrogenase: Sbal195_2588. Then: Oxalosuccinate <=> 2-Oxoglutarate + CO2 (R00268, EC 1.1.1.42). Catalysed by isocitrate dehydrogenase: Sbal195_2588. Alternatively: Isocitrate + NADP+ <=> 2-Oxoglutarate + CO2 + NADPH + H+ (R00267, EC 1.1.1.42). Catalysed by isocitrate dehydrogenase: Sbal195_2588. Alternatively: Isocitrate + NAD+ <=> 2-Oxoglutarate + CO2 + NADH + H+ (R00709, EC 1.1.1.41). Catalysed by isocitrate dehydrogenase (NAD+): Sbal195_1393.

Leucine biosynthesis, 2-oxoisovalerate => 2-oxoisocaproate (module M00432, complete in this genome)
Step 1: 3-Methyl-2-oxobutanoic acid + Acetyl-CoA => alpha-Isopropylmalate. alpha-Isopropylmalate + CoA <=> Acetyl-CoA + 3-Methyl-2-oxobutanoic acid + H2O (R01213, EC 2.3.3.13). Catalysed by 2-isopropylmalate synthase: Sbal195_0397.
Step 2: alpha-Isopropylmalate => (2R,3S)-3-Isopropylmalate. alpha-Isopropylmalate <=> 2-Isopropylmaleate + H2O (R03968, EC 4.2.1.33). Catalysed by 3-isopropylmalate/(R)-2-methylmalate dehydratase large subunit: Sbal195_0399; 3-isopropylmalate/(R)-2-methylmalate dehydratase small subunit: Sbal195_0400. Then: (2R,3S)-3-Isopropylmalate <=> 2-Isopropylmaleate + H2O (R04001, EC 4.2.1.33). Catalysed by 3-isopropylmalate/(R)-2-methylmalate dehydratase large subunit: Sbal195_0399; 3-isopropylmalate/(R)-2-methylmalate dehydratase small subunit: Sbal195_0400.
Step 3: (2R,3S)-3-Isopropylmalate => 4-Methyl-2-oxopentanoate. (2R,3S)-3-Isopropylmalate + NAD+ <=> (2S)-2-Isopropyl-3-oxosuccinate + NADH + H+ (R04426, EC 1.1.1.85). Catalysed by 3-isopropylmalate dehydrogenase: Sbal195_0398. Then: 4-Methyl-2-oxopentanoate + CO2 <=> (2S)-2-Isopropyl-3-oxosuccinate (R01652). Non-enzymatic.

Ornithine biosynthesis, glutamate => ornithine (module M00028, partly present)
Step 1: L-Glutamate => N-Acetyl-L-glutamate. Acetyl-CoA + L-Glutamate <=> CoA + N-Acetyl-L-glutamate (R00259, EC 2.3.1.1). Catalysed by amino-acid N-acetyltransferase: Sbal195_0391.
Step 2: N-Acetyl-L-glutamate => N-Acetyl-L-glutamate 5-phosphate. ATP + N-Acetyl-L-glutamate <=> ADP + N-Acetyl-L-glutamate 5-phosphate (R02649, EC 2.7.2.8). Catalysed by acetylglutamate kinase: Sbal195_4212.
Step 3: N-Acetyl-L-glutamate 5-phosphate => N-Acetyl-L-glutamate 5-semialdehyde. N-Acetyl-L-glutamate 5-semialdehyde + Orthophosphate + NADP+ <=> N-Acetyl-L-glutamate 5-phosphate + NADPH + H+ (R03443, EC 1.2.1.38). Catalysed by N-acetyl-gamma-glutamyl-phosphate reductase: Sbal195_4213.
Step 4: N-Acetyl-L-glutamate 5-semialdehyde => N-Acetylornithine. N-Acetylornithine + 2-Oxoglutarate <=> N-Acetyl-L-glutamate 5-semialdehyde + L-Glutamate (R02283, EC 2.6.1.11). Catalysed by acetylornithine/N-succinyldiaminopimelate aminotransferase: Sbal195_3880.
Step 5: N-Acetylornithine => L-Ornithine. Reaction R00669 or R02282. No gene is listed for this step.

Isoleucine biosynthesis, pyruvate => 2-oxobutanoate (module M00535, partly present)
Step 1: Pyruvate => (R)-2-Methylmalate. Reaction R07399. No gene is listed for this step.
Step 2: (R)-2-Methylmalate => 2-Methylmaleate. (R)-2-Methylmalate <=> 2-Methylmaleate + H2O (R03896, EC 4.2.1.35). Catalysed by 3-isopropylmalate/(R)-2-methylmalate dehydratase large subunit: Sbal195_0399; 3-isopropylmalate/(R)-2-methylmalate dehydratase small subunit: Sbal195_0400.
Step 3: 2-Methylmaleate => D-erythro-3-Methylmalate. 2-Methylmaleate + H2O <=> D-erythro-3-Methylmalate (R03898, EC 4.2.1.35). Catalysed by 3-isopropylmalate/(R)-2-methylmalate dehydratase large subunit: Sbal195_0399; 3-isopropylmalate/(R)-2-methylmalate dehydratase small subunit: Sbal195_0400.
Step 4: D-erythro-3-Methylmalate => 2-Oxobutanoate. 2-Oxobutanoate + CO2 + NADH + H+ <=> D-erythro-3-Methylmalate + NAD+ (R00994, EC 1.1.1.85). Catalysed by 3-isopropylmalate dehydrogenase: Sbal195_0398.

Further reactions
  L-Aspartate => 4-Phospho-L-aspartate. ATP + L-Aspartate <=> ADP + 4-Phospho-L-aspartate (R00480, EC 2.7.2.4). Catalysed by aspartate kinase: Sbal195_3266, Sbal195_3840.
  4-Phospho-L-aspartate => L-Aspartate 4-semialdehyde. L-Aspartate 4-semialdehyde + Orthophosphate + NADP+ <=> 4-Phospho-L-aspartate + NADPH + H+ (R02291, EC 1.2.1.11). Catalysed by aspartate-semialdehyde dehydrogenase: Sbal195_2838.
  2-Oxoglutarate <=> L-Glutamate. L-Alanine + 2-Oxoglutarate <=> Pyruvate + L-Glutamate (R00258, EC 2.6.1.2). Catalysed by alanine-synthesizing transaminase: Sbal195_2186.
  Links 2-Oxoglutarate + L-Phenylalanine and L-Glutamate + Phenylpyruvate. L-Phenylalanine + 2-Oxoglutarate <=> Phenylpyruvate + L-Glutamate (R00694, EC 2.6.1.1). Catalysed by aspartate aminotransferase: Sbal195_2399.
  Links 2-Oxoglutarate + L-Tyrosine and L-Glutamate + 3-(4-Hydroxyphenyl)pyruvate. L-Tyrosine + 2-Oxoglutarate <=> 3-(4-Hydroxyphenyl)pyruvate + L-Glutamate (R00734, EC 2.6.1.1). Catalysed by aspartate aminotransferase: Sbal195_2399.
  2-Oxoglutarate => Succinyl-CoA. 2-Oxoglutarate + CoA + NAD+ <=> Succinyl-CoA + CO2 + NADH + H+ (R08549, EC 1.2.1.105). Catalysed by 2-oxoglutarate dehydrogenase E1 component: Sbal195_2628; dihydrolipoyl dehydrogenase: Sbal195_4052; 2-oxoglutarate dehydrogenase E2 component (dihydrolipoamide succinyltransferase): Sbal195_2627.
  2-Oxoadipate => Glutaryl-CoA. 2-Oxoadipate + CoA + NAD+ <=> Glutaryl-CoA + CO2 + NADH + H+ (R01933, EC 1.2.1.-). Catalysed by dihydrolipoyl dehydrogenase: Sbal195_4052; 2-oxoglutarate dehydrogenase E2 component (dihydrolipoamide succinyltransferase): Sbal195_2627.
  Pyruvate => Acetyl-CoA. Pyruvate + CoA + NAD+ <=> Acetyl-CoA + CO2 + NADH + H+ (R00209, EC 1.2.1.104). Catalysed by pyruvate dehydrogenase E1 component: Sbal195_4054; dihydrolipoyl dehydrogenase: Sbal195_4052; pyruvate dehydrogenase E2 component (dihydrolipoyllysine-residue acetyltransferase): Sbal195_4053.
  3-Methyl-2-oxobutanoic acid => 2-Methylpropanoyl-CoA. 3-Methyl-2-oxobutanoic acid + CoA + NAD+ <=> 2-Methylpropanoyl-CoA + CO2 + NADH + H+ (R01210, EC 1.2.1.25). Catalysed by 2-oxoisovalerate dehydrogenase E1 component subunit alpha: Sbal195_2199; 2-oxoisovalerate dehydrogenase E1 component subunit beta: Sbal195_2200; dihydrolipoyl dehydrogenase: Sbal195_4052; 2-oxoisovalerate dehydrogenase E2 component (dihydrolipoyl transacylase): Sbal195_2201.
  2-Oxobutanoate <=> (S)-2-Aminobutanoate. (S)-2-Aminobutanoate + 2-Oxoglutarate <=> 2-Oxobutanoate + L-Glutamate (R10991, EC 2.6.1.42). Catalysed by branched-chain amino acid aminotransferase: Sbal195_4146.
  (S)-3-Methyl-2-oxopentanoic acid => (S)-2-Methylbutanoyl-CoA. (S)-3-Methyl-2-oxopentanoic acid + CoA + NAD+ <=> (S)-2-Methylbutanoyl-CoA + CO2 + NADH + H+ (R03171, EC 1.2.1.25). Catalysed by 2-oxoisovalerate dehydrogenase E1 component subunit alpha: Sbal195_2199; 2-oxoisovalerate dehydrogenase E1 component subunit beta: Sbal195_2200; dihydrolipoyl dehydrogenase: Sbal195_4052; 2-oxoisovalerate dehydrogenase E2 component (dihydrolipoyl transacylase): Sbal195_2201.
  Oxaloacetate <=> L-Aspartate. L-Aspartate + 2-Oxoglutarate <=> Oxaloacetate + L-Glutamate (R00355, EC 2.6.1.1). Catalysed by aspartate aminotransferase: Sbal195_2399.
  alpha-Isopropylmalate => (2R,3S)-3-Isopropylmalate. (2R,3S)-3-Isopropylmalate <=> alpha-Isopropylmalate (R10170, EC 4.2.1.33). Catalysed by 3-isopropylmalate/(R)-2-methylmalate dehydratase large subunit: Sbal195_0399; 3-isopropylmalate/(R)-2-methylmalate dehydratase small subunit: Sbal195_0400.
  (2R,3S)-3-Isopropylmalate => 4-Methyl-2-oxopentanoate. (2R,3S)-3-Isopropylmalate + NAD+ <=> 4-Methyl-2-oxopentanoate + CO2 + NADH + H+ (R10052, EC 1.1.1.85). Catalysed by 3-isopropylmalate dehydrogenase: Sbal195_0398.
  4-Methyl-2-oxopentanoate <=> L-Leucine. L-Leucine + 2-Oxoglutarate <=> 4-Methyl-2-oxopentanoate + L-Glutamate (R01090, EC 2.6.1.42). Catalysed by branched-chain amino acid aminotransferase: Sbal195_4146.
  4-Methyl-2-oxopentanoate => 3-Methylbutanoyl-CoA. 4-Methyl-2-oxopentanoate + CoA + NAD+ <=> 3-Methylbutanoyl-CoA + CO2 + NADH + H+ (R01651, EC 1.2.1.25). Catalysed by 2-oxoisovalerate dehydrogenase E1 component subunit alpha: Sbal195_2199; 2-oxoisovalerate dehydrogenase E1 component subunit beta: Sbal195_2200; dihydrolipoyl dehydrogenase: Sbal195_4052; 2-oxoisovalerate dehydrogenase E2 component (dihydrolipoyl transacylase): Sbal195_2201.
  L-Alanine <=> Pyruvate. L-Alanine + Glyoxylate <=> Pyruvate + Glycine (R00369, EC 2.6.1.44). Catalysed by alanine-glyoxylate transaminase / serine-glyoxylate transaminase / serine-pyruvate transaminase: Sbal195_4124.
  2-(2'-Methylthio)ethylmalic acid <=> 3-(2'-Methylthio)ethylmalic acid (R08620, EC 4.2.1.170). Catalysed by 3-isopropylmalate/(R)-2-methylmalate dehydratase large subunit: Sbal195_0399.
  Links 2-Oxo-5-methylthiopentanoic acid and Homomethionine. 2-Oxo-5-methylthiopentanoic acid + L-Amino acid <=> Homomethionine + 2-Oxo acid (R08622, EC 2.6.1.-). Catalysed by branched-chain amino acid aminotransferase: Sbal195_4146.
  2-(3'-Methylthio)propylmalic acid <=> 3-(3'-Methylthio)propylmalic acid (R08624, EC 4.2.1.170). Catalysed by 3-isopropylmalate/(R)-2-methylmalate dehydratase large subunit: Sbal195_0399.
  Links 2-Oxo-6-methylthiohexanoic acid and Dihomomethionine. 2-Oxo-6-methylthiohexanoic acid + L-Amino acid <=> Dihomomethionine + 2-Oxo acid (R08626, EC 2.6.1.-). Catalysed by branched-chain amino acid aminotransferase: Sbal195_4146.
  2-(4'-Methylthio)butylmalic acid <=> 3-(4'-Methylthio)butylmalic acid (R08628, EC 4.2.1.170). Catalysed by 3-isopropylmalate/(R)-2-methylmalate dehydratase large subunit: Sbal195_0399.
  2-(5'-Methylthio)pentylmalic acid <=> 3-(5'-Methylthio)pentylmalic acid (R08634, EC 4.2.1.170). Catalysed by 3-isopropylmalate/(R)-2-methylmalate dehydratase large subunit: Sbal195_0399.
  2-(6'-Methylthio)hexylmalic acid <=> 3-(6'-Methylthio)hexylmalic acid (R08641, EC 4.2.1.170). Catalysed by 3-isopropylmalate/(R)-2-methylmalate dehydratase large subunit: Sbal195_0399.
  2-(7'-Methylthio)heptylmalic acid <=> 3-(7'-Methylthio)heptylmalic acid (R08645, EC 4.2.1.170). Catalysed by 3-isopropylmalate/(R)-2-methylmalate dehydratase large subunit: Sbal195_0399.

Modules complete in this genome
  Valine/isoleucine biosynthesis, pyruvate => valine / 2-oxobutanoate => isoleucine (M00019)
  Citrate cycle, first carbon oxidation, oxaloacetate => 2-oxoglutarate (M00010)
  Citrate cycle, second carbon oxidation, 2-oxoglutarate => oxaloacetate (M00011)
  Leucine biosynthesis, 2-oxoisovalerate => 2-oxoisocaproate (M00432)
  Pyruvate oxidation, pyruvate => acetyl-CoA (M00307)
